Heparan sulfate degradation in Homo sapiens
Subsystem of GeneralModel (HelikarLab/COMO), a genome-scale metabolic model of Homo sapiens. It holds 27 reactions and 6 genes.

- H2O + Heparan Sulfate Proteoglycan -> Protein-Linked Serine Residue (Glycosaminoglycan Attachment Site) + Heparan Sulfate, Free Chain in the lysosome. Heparan sulfate proteoglycan protease, lysosome (endosome) (EC 1.1.1.62), no gene assigned. Note that this reaction occurs in the endosome during endocytosis, but has been compartmentalized as lysosomal. NCD
- H2O + Heparan Sulfate, Free Chain <-> H+ + Heparan Sulfate, Degradation Product 1 + Sulfate in the lysosome. N-acetylglucosamine-6-sulfatase, lysosomal (EC 3.1.6.14), encoded by GNS.
- H2O + Heparan Sulfate, Degradation Product 1 -> H+ + Heparan Sulfate, Degradation Product 2 + Sulfate in the lysosome. Heparan-N-sulfatase, lysosomal (EC 3.10.1.1), encoded by SGSH.
- Acetyl Coenzyme A [cytoplasm] + Heparan Sulfate, Degradation Product 2 [lysosome] -> CoA [cytoplasm] + H+ [lysosome] + Heparan Sulfate, Degradation Product 3 [lysosome]. Heparan-glucosaminide N-acetyltransferase, lysosomal (EC 2.3.1.78), no gene assigned. The proton is located in the lysosome since it comes from oxidation of the NH3+ group in glucosamine. This reaction assumes that the other proton liberated from glucosamine reduces coa in the cytosol. NCD
- H2O + Heparan Sulfate, Degradation Product 3 -> N-Acetyl-D-Glucosamine + Heparan Sulfate, Degradation Product 4 in the lysosome. Alpha-N-acetylglucosaminidase, lysosomal (EC 3.2.1.50), encoded by NAGLU.
- H2O + Heparan Sulfate, Degradation Product 4 -> Heparan Sulfate, Degradation Product 5 + L-Iduronate in the lysosome. Alpha-L-iduronidase, lysosomal (EC 3.2.1.76), encoded by IDUA.
- H2O + Heparan Sulfate, Degradation Product 5 <-> H+ + Heparan Sulfate, Degradation Product 6 + Sulfate in the lysosome. N-acetylglucosamine-6-sulfatase, lysosomal (EC 3.1.6.14), encoded by GNS.
- H2O + Heparan Sulfate, Degradation Product 6 -> H+ + Heparan Sulfate, Degradation Product 7 + Sulfate in the lysosome. Heparan-N-sulfatase, lysosomal (EC 3.10.1.1), encoded by SGSH.
- Acetyl Coenzyme A [cytoplasm] + Heparan Sulfate, Degradation Product 7 [lysosome] -> CoA [cytoplasm] + H+ [lysosome] + Heparan Sulfate, Degradation Product 8 [lysosome]. Heparan-glucosaminide N-acetyltransferase, lysosomal (EC 2.3.1.78), no gene assigned. The proton is located in the lysosome since it comes from oxidation of the NH3+ group in glucosamine. This reaction assumes that the other proton liberated from glucosamine reduces coa in the cytosol. NCD
- H2O + Heparan Sulfate, Degradation Product 8 -> N-Acetyl-D-Glucosamine + Heparan Sulfate, Degradation Product 9 in the lysosome. Alpha-N-acetylglucosaminidase, lysosomal (EC 3.2.1.50), encoded by NAGLU.
- H2O + Heparan Sulfate, Degradation Product 9 -> D-Glucuronate + Heparan Sulfate, Degradation Product 10 in the lysosome. Beta-glucuronidase, lysosomal (EC 3.2.1.31), encoded by GUSB.
- H2O + Heparan Sulfate, Degradation Product 10 <-> H+ + Heparan Sulfate, Degradation Product 11 + Sulfate in the lysosome. N-acetylglucosamine-3-sulfatase, lysosomal (EC 3.1.6.15), no gene assigned.
- H2O + Heparan Sulfate, Degradation Product 11 <-> H+ + Heparan Sulfate, Degradation Product 12 + Sulfate in the lysosome. N-acetylglucosamine-6-sulfatase, lysosomal (EC 3.1.6.14), encoded by GNS.
- H2O + Heparan Sulfate, Degradation Product 12 -> H+ + Heparan Sulfate, Degradation Product 13 + Sulfate in the lysosome. Heparan-N-sulfatase, lysosomal (EC 3.10.1.1), encoded by SGSH.
- Acetyl Coenzyme A [cytoplasm] + Heparan Sulfate, Degradation Product 13 [lysosome] -> CoA [cytoplasm] + H+ [lysosome] + Heparan Sulfate, Degradation Product 14 [lysosome]. Heparan-glucosaminide N-acetyltransferase, lysosomal (EC 2.3.1.78), no gene assigned. The proton is located in the lysosome since it comes from oxidation of the NH3+ group in glucosamine. This reaction assumes that the other proton liberated from glucosamine reduces coa in the cytosol. NCD
- H2O + Heparan Sulfate, Degradation Product 14 -> N-Acetyl-D-Glucosamine + Heparan Sulfate, Degradation Product 15 in the lysosome. Alpha-N-acetylglucosaminidase, lysosomal (EC 3.2.1.50), encoded by NAGLU.
- H2O + Heparan Sulfate, Degradation Product 15 -> H+ + Heparan Sulfate, Degradation Product 16 + Sulfate in the lysosome. Iduronate-2-sulfatase, lysosomal (EC 3.1.6.13), encoded by IDS.
- H2O + Heparan Sulfate, Degradation Product 16 -> Heparan Sulfate, Degradation Product 17 + L-Iduronate in the lysosome. Alpha-L-iduronidase, lysosomal (EC 3.2.1.76), encoded by IDUA.
- H2O + Heparan Sulfate, Degradation Product 17 <-> H+ + Heparan Sulfate, Degradation Product 18 + Sulfate in the lysosome. N-acetylglucosamine-3-sulfatase, lysosomal (EC 3.1.6.15), no gene assigned.
- H2O + Heparan Sulfate, Degradation Product 18 -> H+ + Heparan Sulfate, Degradation Product 19 + Sulfate in the lysosome. Heparan-N-sulfatase, lysosomal (EC 3.10.1.1), encoded by SGSH.
- Acetyl Coenzyme A [cytoplasm] + Heparan Sulfate, Degradation Product 19 [lysosome] -> CoA [cytoplasm] + H+ [lysosome] + Heparan Sulfate, Degradation Product 20 [lysosome]. Heparan-glucosaminide N-acetyltransferase, lysosomal (EC 2.3.1.78), no gene assigned. The proton is located in the lysosome since it comes from oxidation of the NH3+ group in glucosamine. This reaction assumes that the other proton liberated from glucosamine reduces coa in the cytosol. NCD
- H2O + Heparan Sulfate, Degradation Product 20 -> N-Acetyl-D-Glucosamine + Idoa2S-Beta-1,4-GlcNac(3S)-Alpha-1,4-Glca-Beta-1,3-Gal-Beta-1,3-Gal-Beta-1,4-Xylose in the lysosome. Alpha-N-acetylglucosaminidase, lysosomal (EC 3.2.1.50), encoded by NAGLU.
- H2O + Idoa2S-Beta-1,4-GlcNac(3S)-Alpha-1,4-Glca-Beta-1,3-Gal-Beta-1,3-Gal-Beta-1,4-Xylose -> H+ + Idoa-Beta-1,4-GlcNac(3S)-Alpha-1,4-Glca-Beta-1,3-Gal-Beta-1,3-Gal-Beta-1,4-Xylose + Sulfate in the lysosome. Iduronate-2-sulfatase, lysosomal (EC 3.1.6.13), encoded by IDS.
- H2O + Idoa-Beta-1,4-GlcNac(3S)-Alpha-1,4-Glca-Beta-1,3-Gal-Beta-1,3-Gal-Beta-1,4-Xylose -> GlcNac(3S)-Alpha-1,4-Glca-Beta-1,3-Gal-Beta-1,3-Gal-Beta-1,4-Xylose + L-Iduronate in the lysosome. Alpha-L-iduronidase, lysosomal (EC 3.2.1.76), encoded by IDUA.
- H2O + GlcNac(3S)-Alpha-1,4-Glca-Beta-1,3-Gal-Beta-1,3-Gal-Beta-1,4-Xylose <-> H+ + GlcNac-Glca-(Gal)2-Xyl + Sulfate in the lysosome. N-acetylglucosamine-3-sulfatase, lysosomal (EC 3.1.6.15), no gene assigned.
- H2O + GlcNac-Glca-(Gal)2-Xyl -> N-Acetyl-D-Glucosamine + Glca-Beta-1,3-Gal-Beta-1,3-Gal-Beta-1,4-Xylose in the lysosome. Alpha-N-acetylglucosaminidase, lysosomal (EC 3.2.1.50), encoded by NAGLU.
- 3 H2O + Glca-Beta-1,3-Gal-Beta-1,3-Gal-Beta-1,4-Xylose -> 2 D-Galactose + D-Glucuronate + Aldehydo-D-Xylose in the lysosome. Degradation of proteoglycan linkage region, lysosomal, no gene assigned.

Genes: GUSB, NAGLU, SGSH, IDUA, IDS, GNS